BO (cumbof/muODE): dipicolinate biosynthesis
Organism: an organism or community that the file does not name
3 reactions and 4 genes.

reaction | equation | compartment | EC | gene rule | PMID
rxn00337_c0: ATP:L-aspartate 4-phosphotransferase | ATP + L-Aspartate <=> ADP + 4-Phospho-L-aspartate | cytosol | 2.7.2.4 | CP012938_1_1384 or CP012938_1_2342 | -
rxn01643_c0: L-Aspartate-4-semialdehyde:NADP+ oxidoreductase (phosphorylating) | Phosphate + NADP + L-Aspartate4-semialdehyde <=> H+ + NADPH + 4-Phospho-L-aspartate | cytosol | 1.2.1.11 | CP012938_1_3699 | -
rxn01644_c0: L-Aspartate-4-semialdehyde hydro-lyase (adding pyruvate and cyclizing) | Pyruvate + L-Aspartate4-semialdehyde => H+ + H2O + (2S,4S)-4-Hydroxy-2,3,4,5-tetrahydrodipicolinate | cytosol | 4.3.3.7 | CP012938_1_741 | -

Genes: CP012938_1_1384, CP012938_1_2342, CP012938_1_3699, CP012938_1_741